242619.8 (emmamglass/PATHGENN): Phenylalanine metabolism
Organism: Porphyromonas gingivalis W83
6 reactions and 10 genes.
The model file names no subsystems; reactions are grouped by the subsystem or pathway that their identifiers have in BiGG, VMH, KEGG or MetaCyc, so a group may be only a fragment of its pathway.
The model names genes by KEGG entries, such as vei:Veis_0353. These are probably homologs, not this organism's own genes.

reaction | equation | compartment | EC | gene rule | PMID
2-phenylacetamide amidohydrolase | 2-Phenylacetamide + H2O + H+ ⇌ PACT + NH3 | cytosol | 3.5.1.4 | vei:Veis_0353 or lagg:B0E33_10030 | -
Phenylacetate-Coa Ligase | ATP + CoA + PACT → PPi + AMP + 2 H+ + Phenylacetyl-CoA | cytosol | 6.2.1.30 | dwd:DSCW_47150 or pgi:PG_0111 or dba:Dbac_1405 | -
Phenylacetyl-Coa:Oxygen Oxidoreductase (1,2-Epoxidizing) | Phenylacetyl-CoA + NADPH + O2 + H+ → 2-(1,2-Epoxy-1,2-dihydrophenyl)acetyl-CoA + H2O + NADP | cytosol | 1.14.13.149 | rti:DC20_18155 | -
3-Hydroxyadipyl-Coa Dehydrogenase | (3S)-3-Hydroxyadipyl-CoA + NAD ⇌ 3-Oxoadipyl-CoA + NADH + H+ | cytosol | 1.1.1.157, 1.1.1.35 | pgi:PG_1080 | -
Caffeoyl-CoA O-methyltransferase | Caffeoyl-CoA + S-Adenosyl-L-methionine ⇌ Feruloyl-CoA + S-Adenosyl-homocysteine + H+ | cytosol | 2.1.1.104 | pgn:PGN_0387 | -
Phenylalanine Transaminase | Phenylpyruvate + L-Glutamate ⇌ L-Phenylalanine + 2-Oxoglutarate | cytosol | 2.6.1.1, 2.6.1.5, 2.6.1.57 | metz:METMT2_0222 or mdv:C5Q96_00430 | -